Pantothenate and CoA biosynthesis - Candidatus Portiera aleyrodidarum BT-QVLC
KEGG pathway plr00770
Organism: Candidatus Portiera aleyrodidarum BT-QVLC (Prokaryotes > Bacteria > other Gammaproteobacteria > Portiera)
The steps and any description are KEGG's general ones. This genome's genes are matched to them by orthology.
Class: Metabolism > Metabolism of cofactors and vitamins

## Reactions
* Pyruvate => (S)-2-Acetolactate. (S)-2-Acetolactate + CO2 <=> 2 Pyruvate (R00226, EC 2.2.1.6). Catalysed by acetolactate synthase I/II/III large subunit: ilvI (PAQ_283); acetolactate synthase I/III small subunit: ilvH (PAQ_284).
* (S)-2-Acetolactate => (R)-2,3-Dihydroxy-3-methylbutanoate. (R)-2,3-Dihydroxy-3-methylbutanoate + NADP+ <=> (S)-2-Acetolactate + NADPH + H+ (R04439, EC 1.1.1.86). Catalysed by ketol-acid reductoisomerase: ilvC (PAQ_285).
* (R)-2,3-Dihydroxy-3-methylbutanoate => 3-Methyl-2-oxobutanoic acid. (R)-2,3-Dihydroxy-3-methylbutanoate <=> 3-Methyl-2-oxobutanoic acid + H2O (R04441, EC 4.2.1.9). Catalysed by dihydroxy-acid dehydratase: ilvD (PAQ_048).
